Pathway: Glycolysis / Gluconeogenesis - Lacticaseibacillus paracasei LOCK919
KEGG pathway lcl00010
Organism: Lacticaseibacillus paracasei LOCK919 (Prokaryotes > Bacteria > Bacilli > Lacticaseibacillus)
Derived from the reference map by orthology, which does not show that the pathway is active here.
Class: Metabolism > Carbohydrate metabolism

Glycolysis is the process of converting glucose into pyruvate and generating small amounts of ATP (energy) and NADH (reducing power). It is a central pathway that produces important precursor metabolites: six-carbon compounds of glucose-6P and fructose-6P and three-carbon compounds of glycerone-P, glyceraldehyde-3P, glycerate-3P, phosphoenolpyruvate, and pyruvate. Acetyl-CoA, another important precursor metabolite, is produced by oxidative decarboxylation of pyruvate. When the enzyme genes of this pathway are examined in completely sequenced genomes, the reaction steps of three-carbon compounds from glycerone-P to pyruvate form a conserved core module, which is found in almost all organisms and which sometimes contains operon structures in bacterial genomes. Gluconeogenesis is a synthesis pathway of glucose from noncarbohydrate precursors. It is essentially a reversal of glycolysis with minor variations of alternative paths.

Glycolysis (Embden-Meyerhof pathway), glucose => pyruvate (module M00001, complete in this genome)
1. alpha-D-Glucose => alpha-D-Glucose 6-phosphate. ATP + alpha-D-Glucose <=> ADP + alpha-D-Glucose 6-phosphate (R01786, EC 2.7.1.2). Catalysed by glucokinase: LOCK919_1830.
2. alpha-D-Glucose 6-phosphate <=> D-Fructose 6-phosphate (R13199, EC 5.3.1.9). Catalysed by glucose-6-phosphate isomerase: LOCK919_1285.
3. D-Fructose 6-phosphate => D-Fructose 1,6-bisphosphate. ATP + D-Fructose 6-phosphate <=> ADP + D-Fructose 1,6-bisphosphate (R00756, EC 2.7.1.11). Catalysed by 6-phosphofructokinase 1: LOCK919_1538.
4. D-Fructose 1,6-bisphosphate <=> Glycerone phosphate + D-Glyceraldehyde 3-phosphate (R01068, EC 4.1.2.13). Catalysed by fructose-bisphosphate aldolase, class II: LOCK919_0526, LOCK919_0370, LOCK919_0183, LOCK919_0410, LOCK919_0411.
5. Glycerone phosphate <=> D-Glyceraldehyde 3-phosphate. D-Glyceraldehyde 3-phosphate <=> Glycerone phosphate (R01015, EC 5.3.1.1). Catalysed by triosephosphate isomerase (TIM): LOCK919_1115, LOCK919_2948.
6. D-Glyceraldehyde 3-phosphate <=> 3-Phospho-D-glyceroyl phosphate. D-Glyceraldehyde 3-phosphate + Orthophosphate + NAD+ <=> 3-Phospho-D-glyceroyl phosphate + NADH + H+ (R01061, EC 1.2.1.12). Catalysed by glyceraldehyde 3-phosphate dehydrogenase (phosphorylating): LOCK919_1113.
7. 3-Phospho-D-glyceroyl phosphate <=> 3-Phospho-D-glycerate. ATP + 3-Phospho-D-glycerate <=> ADP + 3-Phospho-D-glyceroyl phosphate (R01512, EC 2.7.2.3). Catalysed by phosphoglycerate kinase: LOCK919_1114.
8. 3-Phospho-D-glycerate <=> 2-Phospho-D-glycerate. 2-Phospho-D-glycerate <=> 3-Phospho-D-glycerate (R01518, EC 5.4.2.11). Catalysed by 2,3-bisphosphoglycerate-dependent phosphoglycerate mutase: LOCK919_2312, LOCK919_1872, LOCK919_2574.
9. 2-Phospho-D-glycerate <=> Phosphoenolpyruvate. 2-Phospho-D-glycerate <=> Phosphoenolpyruvate + H2O (R00658, EC 4.2.1.11). Catalysed by enolase 1/2/3: LOCK919_1116, LOCK919_2668.
10. Phosphoenolpyruvate => Pyruvate. ATP + Pyruvate <=> ADP + Phosphoenolpyruvate (R00200, EC 2.7.1.40). Catalysed by pyruvate kinase: LOCK919_1539.

Gluconeogenesis, oxaloacetate => fructose-6P (module M00003, complete in this genome)
1. Oxaloacetate => Phosphoenolpyruvate. ATP + Oxaloacetate <=> ADP + Phosphoenolpyruvate + CO2 (R00341, EC 4.1.1.49). Catalysed by phosphoenolpyruvate carboxykinase (ATP): LOCK919_1994.
2. Phosphoenolpyruvate <=> 2-Phospho-D-glycerate. Reaction R00658 (LOCK919_1116, LOCK919_2668), as in step 9 of module M00001.
3. 2-Phospho-D-glycerate <=> 3-Phospho-D-glycerate. Reaction R01518 (LOCK919_2312, LOCK919_1872, LOCK919_2574), as in step 8 of module M00001.
4. 3-Phospho-D-glycerate <=> 3-Phospho-D-glyceroyl phosphate. Reaction R01512 (LOCK919_1114), as in step 7 of module M00001.
5. 3-Phospho-D-glyceroyl phosphate <=> D-Glyceraldehyde 3-phosphate. Reaction R01061 (LOCK919_1113), as in step 6 of module M00001.
6. D-Glyceraldehyde 3-phosphate <=> Glycerone phosphate. Reaction R01015 (LOCK919_1115, LOCK919_2948), as in step 5 of module M00001.
7. Glycerone phosphate + D-Glyceraldehyde 3-phosphate <=> D-Fructose 1,6-bisphosphate. Reaction R01068 (LOCK919_0526, LOCK919_0370, LOCK919_0183, LOCK919_0410, LOCK919_0411), as in step 4 of module M00001.
8. D-Fructose 1,6-bisphosphate => D-Fructose 6-phosphate. D-Fructose 1,6-bisphosphate + H2O <=> D-Fructose 6-phosphate + Orthophosphate (R00762, EC 3.1.3.11). Catalysed by fructose-1,6-bisphosphatase III: LOCK919_2211.

Pyruvate oxidation, pyruvate => acetyl-CoA (module M00307, complete in this genome)
1. Pyruvate + Thiamin diphosphate => 2-(alpha-Hydroxyethyl)thiamine diphosphate. Pyruvate + Thiamin diphosphate <=> 2-(alpha-Hydroxyethyl)thiamine diphosphate + CO2 (R00014, EC 1.2.4.1). Catalysed by pyruvate dehydrogenase E1 component subunit alpha: LOCK919_1489; pyruvate dehydrogenase E1 component subunit beta: LOCK919_1490.
2. 2-(alpha-Hydroxyethyl)thiamine diphosphate + Enzyme N6-(lipoyl)lysine <=> [Dihydrolipoyllysine-residue acetyltransferase] S-acetyldihydrolipoyllysine + Thiamin diphosphate (R03270, EC 1.2.4.1). Catalysed by pyruvate dehydrogenase E1 component subunit alpha: LOCK919_1489; pyruvate dehydrogenase E1 component subunit beta: LOCK919_1490.
3. [Dihydrolipoyllysine-residue acetyltransferase] S-acetyldihydrolipoyllysine <=> Acetyl-CoA + Enzyme N6-(dihydrolipoyl)lysine. Acetyl-CoA + Enzyme N6-(dihydrolipoyl)lysine <=> CoA + [Dihydrolipoyllysine-residue acetyltransferase] S-acetyldihydrolipoyllysine (R02569, EC 2.3.1.12). Catalysed by pyruvate dehydrogenase E2 component (dihydrolipoyllysine-residue acetyltransferase): LOCK919_1491.
* Alternative to steps 1-3: Pyruvate => Acetyl-CoA. Pyruvate + CoA + NAD+ <=> Acetyl-CoA + CO2 + NADH + H+ (R00209, EC 1.2.1.104). Catalysed by pyruvate dehydrogenase E1 component subunit alpha: LOCK919_1489; pyruvate dehydrogenase E1 component subunit beta: LOCK919_1490; dihydrolipoyl dehydrogenase: LOCK919_1621, LOCK919_1492; pyruvate dehydrogenase E2 component (dihydrolipoyllysine-residue acetyltransferase): LOCK919_1491.
4. Enzyme N6-(dihydrolipoyl)lysine <=> Enzyme N6-(lipoyl)lysine. Enzyme N6-(dihydrolipoyl)lysine + NAD+ <=> Enzyme N6-(lipoyl)lysine + NADH + H+ (R07618, EC 1.8.1.4). Catalysed by dihydrolipoyl dehydrogenase: LOCK919_1621, LOCK919_1492.

Further reactions
* alpha-D-Glucose <=> beta-D-Glucose (R01602, EC 5.1.3.3). Catalysed by aldose 1-epimerase: LOCK919_0769.
* beta-D-Glucose => beta-D-Glucose 6-phosphate. ATP + beta-D-Glucose <=> ADP + beta-D-Glucose 6-phosphate (R01600, EC 2.7.1.2). Catalysed by glucokinase: LOCK919_1830.
* alpha-D-Glucose 6-phosphate <=> beta-D-Glucose 6-phosphate (R02739, EC 5.3.1.9). Catalysed by glucose-6-phosphate isomerase: LOCK919_1285.
* alpha-D-Glucose 6-phosphate <=> beta-D-Fructose 6-phosphate (R02740, EC 5.3.1.9). Catalysed by glucose-6-phosphate isomerase: LOCK919_1285.
* Pyruvate <=> Phosphoenolpyruvate. ATP + Pyruvate + Orthophosphate <=> AMP + Phosphoenolpyruvate + Diphosphate (R00206, EC 2.7.9.1). Catalysed by pyruvate, orthophosphate dikinase: LOCK919_2571.
* (S)-Lactate <=> Pyruvate. (S)-Lactate + NAD+ <=> Pyruvate + NADH + H+ (R00703, EC 1.1.1.27). Catalysed by L-lactate dehydrogenase: LOCK919_2767, LOCK919_0725, LOCK919_2827.
* Ethanol <=> Acetaldehyde. Ethanol + NAD+ <=> Acetaldehyde + NADH + H+ (R00754, EC 1.1.1.1). Catalysed by acetaldehyde dehydrogenase / alcohol dehydrogenase: LOCK919_0877.
* D-Glucose 1-phosphate <=> alpha-D-Glucose 6-phosphate (R00959, EC 5.4.2.2). Catalysed by phosphoglucomutase: LOCK919_1094.
* D-Glucose => alpha-D-Glucose 6-phosphate. Protein N(pi)-phospho-L-histidine + D-Glucose <=> Protein histidine + alpha-D-Glucose 6-phosphate (R02738, EC 2.7.1.199). Catalysed by maltose/glucose PTS system EIICB component: LOCK919_2935.
* Salicin 6-phosphate => beta-D-Glucose 6-phosphate. Salicin 6-phosphate + H2O <=> Salicyl alcohol + beta-D-Glucose 6-phosphate (R05134, EC 3.2.1.86). Catalysed by 6-phospho-beta-glucosidase: LOCK919_0681, LOCK919_0540, LOCK919_2361, LOCK919_2892, LOCK919_1951.
* Arbutin 6-phosphate => beta-D-Glucose 6-phosphate. Arbutin 6-phosphate + H2O <=> Hydroquinone + beta-D-Glucose 6-phosphate (R05133, EC 3.2.1.86). Catalysed by 6-phospho-beta-glucosidase: LOCK919_0681, LOCK919_0540, LOCK919_2361, LOCK919_2892, LOCK919_1951.

Compounds on the reference map, across all species
Pyruvate; Acetyl-CoA; D-Glucose; Acetate; Oxaloacetate; Thiamin diphosphate; Phosphoenolpyruvate; Acetaldehyde; D-Fructose 6-phosphate; D-Glucose 1-phosphate; Glycerone phosphate; D-Glyceraldehyde 3-phosphate; (S)-Lactate; 3-Phospho-D-glycerate; beta-D-Glucose; 3-Phospho-D-glyceroyl phosphate; alpha-D-Glucose; D-Fructose 1,6-bisphosphate; Ethanol; 2-Phospho-D-glycerate; alpha-D-Glucose 6-phosphate; 2,3-Bisphospho-D-glycerate; beta-D-Glucose 6-phosphate; Salicin; 2-(alpha-Hydroxyethyl)thiamine diphosphate; Arbutin; Arbutin 6-phosphate; Salicin 6-phosphate; Enzyme N6-(lipoyl)lysine; Enzyme N6-(dihydrolipoyl)lysine; [Dihydrolipoyllysine-residue acetyltransferase] S-acetyldihydrolipoyllysine

Modules complete in this genome
* Glycolysis, core module involving three-carbon compounds (M00002)
* Gluconeogenesis, oxaloacetate => fructose-6P (M00003)
* Glycolysis (Embden-Meyerhof pathway), glucose => pyruvate (M00001)
* Pyruvate oxidation, pyruvate => acetyl-CoA (M00307)

Related pathways
* Citrate cycle (TCA cycle); Pentose phosphate pathway; Starch and sucrose metabolism; Pyruvate metabolism; Propanoate metabolism; Carbon fixation by Calvin cycle
